Fructose and mannose metabolism in Homo sapiens
Subsystem of UO_31 (SysBioChalmers/EnzymeConstrained_humanModels), a genome-scale metabolic model of Homo sapiens. It holds 15 reactions and 21 genes.

1. HMR_4315, EC 1.1.1.14
   D-glucitol + NAD+ <-> fructose + H+ + NADH  (cytosol)
   Genes: SORD

2. HMR_4319, EC 2.7.1.1
   ATP + fructose -> ADP + fructose-6-phosphate + H+  (cytosol)
   Genes: HKDC1 or HK1 or HK2
   Evidence: PMID 16906315, 7061426, 7150652, 8717435

3. HMR_4297, EC 2.7.1.105
   ATP + fructose-6-phosphate -> ADP + fructose-2,6-bisphosphate + H+  (cytosol)
   Genes: PFKFB4 or PFKFB2 or PFKFB3
   Evidence: PMID 7506254, 7688733

4. HMR_4706, EC 3.1.3.46, 3.1.3.11
   fructose-2,6-bisphosphate + H2O -> fructose-6-phosphate + Pi  (cytosol)
   Genes: TIGAR or PFKFB4 or PFKFB2 or PFKFB3
   Evidence: PMID 11245921, 12379646, 15170386, 15581487, 16316985, 2837207

5. HMR_4383, EC 5.3.1.8
   fructose-6-phosphate <-> mannose-6-phosphate  (cytosol)
   Genes: MPI
   Evidence: PMID 10571009, 12231825, 15033941, 2085314, 7702210, 8381960

6. HMR_4385, EC 5.4.2.8
   mannose-6-phosphate -> mannose-1-phosphate  (cytosol)
   Genes: POLR3H or PMM1 or ENSG00000140650
   Evidence: PMID 10593562, 12889654, 15361947

7. HMR_4386, EC 2.7.7.22, 2.7.7.13
   GDP + H+ + mannose-1-phosphate -> GDP-mannose + Pi  (cytosol)
   Genes: GMPPA or RNF123 or GMPPB
   Evidence: PMID 13876695

8. HMR_4399, EC 4.2.1.47
   GDP-mannose -> GDP-4-dehydro-6-deoxy-D-mannose + H2O  (cytosol)
   Genes: GMDS
   Evidence: PMID 9893952

9. HMR_4400, EC 1.1.1.271
   GDP-4-dehydro-6-deoxy-D-mannose + H+ + NADH -> GDP-L-fucose + NAD+  (cytosol)
   Genes: GFUS
   Evidence: PMID 10410995, 2428310, 9603974

10. HMR_4401, EC 2.7.7.30
   GDP-L-fucose + PPi <-> GTP + H+ + L-fucose-1-phosphate  (cytosol)
   Genes: FPGT
   Evidence: PMID 5646162, 6251080

11. HMR_4402, EC 2.7.1.52
   6-deoxy-L-galactose + ATP <-> ADP + H+ + L-fucose-1-phosphate  (cytosol)
   Genes: FCSK
   Evidence: PMID 12056818, 12413479

12. HMR_8768, EC 1.1.1.271
   GDP-4-dehydro-6-deoxy-D-mannose + H+ + NADPH -> GDP-L-fucose + NADP+  (cytosol)
   Genes: GFUS

13. HMR_4387, EC 2.7.7.13
   GTP + H+ + mannose-1-phosphate -> GDP-mannose + PPi  (cytosol)
   Genes: GMPPA or GMPPB
   Evidence: PMID 10025667, 8549746, 9451026

14. HMR_4316, EC 1.1.1.21
   D-glucitol + NADP+ <-> glucose + H+ + NADPH  (cytosol)
   Genes: AKR1B1 or AKR1B10

15. HMR_4490, EC 2.7.1.1
   ATP + mannose -> ADP + H+ + mannose-6-phosphate  (cytosol)
   Genes: HKDC1 or HK1 or HK2
   Evidence: PMID 16906315, 7061426, 7150652, 8717435